Folate transport and metabolism - Pedobacter sp. D749
KEGG pathway pev04981
Organism: Pedobacter sp. D749 (Prokaryotes > Bacteria > Bacteroidota > Pedobacter)
Derived from the reference map by orthology, which does not show that the pathway is active here.
Only part of this genome's gene assignments is listed here.
Class: Organismal Systems > Digestive system

Genes
* metH (KYH19_18260): 5-methyltetrahydrofolate--homocysteine methyltransferase [K00548; EC 2.1.1.13]
